L-valine degradation III (oxidative Stickland reaction) in an organism or community that the file does not name
Subsystem of GCA_023347275.1 (dienerlab/2026_strain_course), a genome-scale metabolic model of an organism or community that the file does not name. It holds 3 reactions and 1 gene.

1. L-Leucine:2-oxoglutarate aminotransferase (rxn00806_c0), EC 2.6.1.42
   2-Oxoglutarate + L-Leucine ⇌ L-Glutamate + 4MOP  (cytosol)
   Genes: CP094468_1_122

2. L-Valine:2-oxoglutarate aminotransferase (rxn00903_c0), EC 2.6.1.42
   2-Oxoglutarate + L-Valine ⇌ L-Glutamate + 3-Methyl-2-oxobutanoate  (cytosol)
   Genes: CP094468_1_122

3. L-Isoleucine:2-oxoglutarate aminotransferase (rxn01575_c0), EC 2.6.1.42
   2-Oxoglutarate + L-Isoleucine ⇌ L-Glutamate + 3MOP  (cytosol)
   Genes: CP094468_1_122